Metabolic pathways - Candidatus Falkowbacteria bacterium NC_groundwater_1683_Pr3_B-0.1um_40_26
KEGG pathway fbn01100
Organism: Candidatus Falkowbacteria bacterium NC_groundwater_1683_Pr3_B-0.1um_40_26 (Prokaryotes > Bacteria > Bacteria incertae sedis > Bacteria candidate phyla)
Derived from the reference map by orthology, which does not show that the pathway is active here.
Only part of this genome's gene assignments is listed here.
Class: Pathway map

[Glycolysis, core module involving three-carbon compounds (module M00002, complete in this genome)]
1. Glycerone phosphate <=> D-Glyceraldehyde 3-phosphate. Reaction R01015.
2. D-Glyceraldehyde 3-phosphate <=> 3-Phospho-D-glyceroyl phosphate. D-Glyceraldehyde 3-phosphate + Orthophosphate + NAD+ <=> 3-Phospho-D-glyceroyl phosphate + NADH + H+ (R01061, EC 1.2.1.12). Catalysed by glyceraldehyde 3-phosphate dehydrogenase (phosphorylating): gap (HY931_01570).
3. 3-Phospho-D-glyceroyl phosphate <=> 3-Phospho-D-glycerate. ATP + 3-Phospho-D-glycerate <=> ADP + 3-Phospho-D-glyceroyl phosphate (R01512, EC 2.7.2.3). Catalysed by phosphoglycerate kinase: HY931_02035.
4. 3-Phospho-D-glycerate <=> 2-Phospho-D-glycerate. 2-Phospho-D-glycerate <=> 3-Phospho-D-glycerate (R01518, EC 5.4.2.11). Catalysed by 2,3-bisphosphoglycerate-dependent phosphoglycerate mutase: gpmA (HY931_02865).
5. 2-Phospho-D-glycerate <=> Phosphoenolpyruvate. 2-Phospho-D-glycerate <=> Phosphoenolpyruvate + H2O (R00658, EC 4.2.1.11). Catalysed by enolase 1/2/3: eno (HY931_01650), eno (HY931_02030).
6. Phosphoenolpyruvate <=> Pyruvate. ATP + Pyruvate <=> ADP + Phosphoenolpyruvate (R00200, EC 2.7.1.40). Catalysed by pyruvate kinase: pyk (HY931_01655).

[dTDP-L-Rha biosynthesis, Glc-1P => dTDP-L-Rha (module M00793, complete in this genome)]
1. D-Glucose 1-phosphate <=> dTDP-glucose. Reaction R02328.
2. dTDP-glucose <=> dTDP-4-oxo-6-deoxy-D-glucose. dTDP-glucose <=> dTDP-4-oxo-6-deoxy-D-glucose + H2O (R06513, EC 4.2.1.46). Catalysed by dTDP-glucose 4,6-dehydratase: rfbB (HY931_00290).
3. dTDP-4-oxo-6-deoxy-D-glucose <=> dTDP-4-dehydro-beta-L-rhamnose. Reaction R06514.
4. dTDP-4-dehydro-beta-L-rhamnose <=> dTDP-L-rhamnose. dTDP-L-rhamnose + NADP+ <=> dTDP-4-dehydro-beta-L-rhamnose + NADPH + H+ (R02777, EC 1.1.1.133). Catalysed by dTDP-4-dehydrorhamnose reductase: rfbD (HY931_01705).

[Further reactions]
Acetoacetyl-[acp] <=> (3R)-3-Hydroxybutanoyl-[acyl-carrier protein]. (3R)-3-Hydroxybutanoyl-[acyl-carrier protein] + NADP+ <=> Acetoacetyl-[acp] + NADPH + H+ (R04533, EC 1.1.1.100). Catalysed by 3-oxoacyl-[acyl-carrier protein] reductase: HY931_02165.
3-Oxohexanoyl-[acp] <=> (3R)-3-Hydroxyhexanoyl-[acyl-carrier protein]. (3R)-3-Hydroxyhexanoyl-[acyl-carrier protein] + NADP+ <=> 3-Oxohexanoyl-[acp] + NADPH + H+ (R04953, EC 1.1.1.100). Catalysed by 3-oxoacyl-[acyl-carrier protein] reductase: HY931_02165.
3-Oxooctanoyl-[acp] <=> (3R)-3-Hydroxyoctanoyl-[acyl-carrier protein]. (3R)-3-Hydroxyoctanoyl-[acyl-carrier protein] + NADP+ <=> 3-Oxooctanoyl-[acp] + NADPH + H+ (R04536, EC 1.1.1.100). Catalysed by 3-oxoacyl-[acyl-carrier protein] reductase: HY931_02165.
3-Oxodecanoyl-[acp] <=> (3R)-3-Hydroxydecanoyl-[acyl-carrier protein]. (3R)-3-Hydroxydecanoyl-[acyl-carrier protein] + NADP+ <=> 3-Oxodecanoyl-[acp] + NADPH (R04534, EC 1.1.1.100). Catalysed by 3-oxoacyl-[acyl-carrier protein] reductase: HY931_02165.
3-Oxododecanoyl-[acp] <=> (3R)-3-Hydroxydodecanoyl-[acyl-carrier protein]. (3R)-3-Hydroxydodecanoyl-[acyl-carrier protein] + NADP+ <=> 3-Oxododecanoyl-[acp] + NADPH + H+ (R04964, EC 1.1.1.100). Catalysed by 3-oxoacyl-[acyl-carrier protein] reductase: HY931_02165.
3-Oxotetradecanoyl-[acp] <=> (3R)-3-Hydroxytetradecanoyl-[acyl-carrier protein]. (3R)-3-Hydroxytetradecanoyl-[acyl-carrier protein] + NADP+ <=> 3-Oxotetradecanoyl-[acp] + NADPH + H+ (R04566, EC 1.1.1.100). Catalysed by 3-oxoacyl-[acyl-carrier protein] reductase: HY931_02165.
3-Oxohexadecanoyl-[acp] <=> (3R)-3-Hydroxypalmitoyl-[acyl-carrier protein]. (3R)-3-Hydroxypalmitoyl-[acyl-carrier protein] + NADP+ <=> 3-Oxohexadecanoyl-[acp] + NADPH + H+ (R04543, EC 1.1.1.100). Catalysed by 3-oxoacyl-[acyl-carrier protein] reductase: HY931_02165.
Acetyl-CoA <=> Pyruvate. 2 Reduced ferredoxin + Acetyl-CoA + CO2 + 2 H+ <=> 2 Oxidized ferredoxin + Pyruvate + CoA (R01196, EC 1.2.7.1). Catalysed by pyruvate ferredoxin oxidoreductase alpha subunit: porA (HY931_02730).
Pyruvate <=> Phosphoenolpyruvate. ATP + Pyruvate + H2O <=> AMP + Phosphoenolpyruvate + Orthophosphate (R00199, EC 2.7.9.2). Catalysed by pyruvate, water dikinase: ppsA (HY931_03635).
5'-Methylthioadenosine <=> S-Methyl-5-thio-D-ribose 1-phosphate. 5'-Methylthioadenosine + Orthophosphate <=> Adenine + S-Methyl-5-thio-D-ribose 1-phosphate (R01402, EC 2.4.2.28). Catalysed by purine-nucleoside/S-methyl-5'-thioadenosine phosphorylase / adenosine deaminase: pgeF (HY931_03810).
5'-Phosphoribosyl-N-formylglycinamide <=> 2-(Formamido)-N1-(5'-phosphoribosyl)acetamidine. ATP + 5'-Phosphoribosyl-N-formylglycinamide + L-Glutamine + H2O <=> ADP + Orthophosphate + 2-(Formamido)-N1-(5'-phosphoribosyl)acetamidine + L-Glutamate (R04463, EC 6.3.5.3). Catalysed by phosphoribosylformylglycinamidine synthase: purL (HY931_00465).
1-(5-Phospho-D-ribosyl)-5-amino-4-imidazolecarboxylate <=> 1-(5'-Phosphoribosyl)-5-amino-4-(N-succinocarboxamide)-imidazole. ATP + 1-(5-Phospho-D-ribosyl)-5-amino-4-imidazolecarboxylate + L-Aspartate <=> ADP + Orthophosphate + 1-(5'-Phosphoribosyl)-5-amino-4-(N-succinocarboxamide)-imidazole (R04591, EC 6.3.2.6). Catalysed by phosphoribosylaminoimidazole-succinocarboxamide synthase: HY931_01870.
1-(5'-Phosphoribosyl)-5-amino-4-imidazolecarboxamide <=> 1-(5'-Phosphoribosyl)-5-formamido-4-imidazolecarboxamide. 10-Formyltetrahydrofolate + 1-(5'-Phosphoribosyl)-5-amino-4-imidazolecarboxamide <=> Tetrahydrofolate + 1-(5'-Phosphoribosyl)-5-formamido-4-imidazolecarboxamide (R04560, EC 2.1.2.3). Catalysed by phosphoribosylaminoimidazolecarboxamide formyltransferase / IMP cyclohydrolase: HY931_03920.
1-(5'-Phosphoribosyl)-5-formamido-4-imidazolecarboxamide <=> IMP. IMP + H2O <=> 1-(5'-Phosphoribosyl)-5-formamido-4-imidazolecarboxamide (R01127, EC 3.5.4.10). Catalysed by phosphoribosylaminoimidazolecarboxamide formyltransferase / IMP cyclohydrolase: HY931_03920.
3-Ketoglutaryl-[acp] methyl ester <=> 3-Hydroxyglutaryl-[acp] methyl ester. 3-Ketoglutaryl-[acp] methyl ester + NADPH + H+ <=> 3-Hydroxyglutaryl-[acp] methyl ester + NADP+ (R10116, EC 1.1.1.100). Catalysed by 3-oxoacyl-[acyl-carrier protein] reductase: HY931_02165.
3-Ketopimeloyl-[acp] methyl ester <=> 3-Hydroxypimeloyl-[acp] methyl ester. 3-Ketopimeloyl-[acp] methyl ester + NADPH + H+ <=> 3-Hydroxypimeloyl-[acp] methyl ester + NADP+ (R10120, EC 1.1.1.100). Catalysed by 3-oxoacyl-[acyl-carrier protein] reductase: HY931_02165.
Guanosine <=> alpha-D-Ribose 1-phosphate. Guanosine + Orthophosphate <=> Guanine + alpha-D-Ribose 1-phosphate (R02147, EC 2.4.2.1). Catalysed by purine-nucleoside phosphorylase: HY931_00880; purine-nucleoside/S-methyl-5'-thioadenosine phosphorylase / adenosine deaminase: pgeF.
FMN <=> FAD. ATP + FMN <=> Diphosphate + FAD (R00161, EC 2.7.7.2). Catalysed by FAD synthetase: HY931_02650.
Acetyl phosphate <=> Acetyl-CoA. Acetyl-CoA + Orthophosphate <=> CoA + Acetyl phosphate (R00230, EC 2.3.1.8). Catalysed by putative phosphotransacetylase: pduL (HY931_04730).
Adenosine <=> Inosine. Adenosine + H2O <=> Inosine + Ammonia (R01560, EC 3.5.4.4). Catalysed by purine-nucleoside/S-methyl-5'-thioadenosine phosphorylase / adenosine deaminase: pgeF.
Inosine <=> Hypoxanthine. Inosine + Orthophosphate <=> Hypoxanthine + alpha-D-Ribose 1-phosphate (R01863, EC 2.4.2.1). Catalysed by purine-nucleoside phosphorylase: HY931_00880; purine-nucleoside/S-methyl-5'-thioadenosine phosphorylase / adenosine deaminase: pgeF.
dTMP <=> dTDP. ATP + dTMP <=> ADP + dTDP (R02094, EC 2.7.4.9). Catalysed by dTMP kinase: dut (HY931_04630).
UDP-N-acetyl-alpha-D-glucosamine <=> UDP-N-acetyl-3-(1-carboxyvinyl)-D-glucosamine. Phosphoenolpyruvate + UDP-N-acetyl-alpha-D-glucosamine <=> UDP-N-acetyl-3-(1-carboxyvinyl)-D-glucosamine + Orthophosphate (R00660, EC 2.5.1.7). Catalysed by UDP-N-acetylglucosamine 1-carboxyvinyltransferase: murA (HY931_04680).
UDP-N-acetyl-3-(1-carboxyvinyl)-D-glucosamine <=> UDP-N-acetylmuramate. UDP-N-acetylmuramate + NAD+ <=> UDP-N-acetyl-3-(1-carboxyvinyl)-D-glucosamine + NADH + H+ (R03191, EC 1.3.1.98). Catalysed by UDP-N-acetylmuramate dehydrogenase: murB (HY931_00380).
UDP-N-acetyl-3-(1-carboxyvinyl)-D-glucosamine <=> UDP-N-acetylmuramate. UDP-N-acetylmuramate + NADP+ <=> UDP-N-acetyl-3-(1-carboxyvinyl)-D-glucosamine + NADPH + H+ (R03192, EC 1.3.1.98). Catalysed by UDP-N-acetylmuramate dehydrogenase: murB.
S-Adenosyl-L-methionine <=> S-Adenosyl-L-homocysteine. S-Adenosyl-L-methionine + DNA cytosine <=> S-Adenosyl-L-homocysteine + 5-Methylcytosine in DNA (R04858, EC 2.1.1.37). Catalysed by DNA (cytosine-5)-methyltransferase 1: dcm (HY931_00695).
IMP <=> Xanthosine 5'-phosphate. IMP + NAD+ + H2O <=> Xanthosine 5'-phosphate + NADH + H+ (R01130, EC 1.1.1.205). Catalysed by IMP dehydrogenase: guaB (HY931_01540).
Starch <=> D-Glucose 1-phosphate. Starch + Orthophosphate <=> Amylose + D-Glucose 1-phosphate (R02111, EC 2.4.1.1). Catalysed by glycogen phosphorylase: glgP (HY931_03365).
3-Oxostearoyl-[acp] <=> (3R)-3-Hydroxyoctadecanoyl-[acyl-carrier protein]. 3-Oxostearoyl-[acp] + NADPH + H+ <=> (3R)-3-Hydroxyoctadecanoyl-[acyl-carrier protein] + NADP+ (R07763, EC 1.1.1.100). Catalysed by 3-oxoacyl-[acyl-carrier protein] reductase: HY931_02165.
Propanoyl-CoA <=> Propanoyl phosphate. Propanoyl-CoA + Orthophosphate <=> Propanoyl phosphate + CoA (R00921, EC 2.3.1.8). Catalysed by putative phosphotransacetylase: pduL.
Phosphoenolpyruvate <=> Pyruvate. Nucleoside triphosphate + Pyruvate <=> NDP + Phosphoenolpyruvate (R02320, EC 2.7.1.40). Catalysed by pyruvate kinase: pyk.
GTP <=> Guanosine 3'-diphosphate 5'-triphosphate. ATP + GTP <=> AMP + Guanosine 3'-diphosphate 5'-triphosphate (R00429, EC 2.7.6.5). Catalysed by GTP diphosphokinase / guanosine-3',5'-bis(diphosphate) 3'-diphosphatase: HY931_04095.
Guanosine 3',5'-bis(diphosphate) <=> GDP. Guanosine 3',5'-bis(diphosphate) + H2O <=> GDP + Diphosphate (R00336, EC 3.1.7.2). Catalysed by GTP diphosphokinase / guanosine-3',5'-bis(diphosphate) 3'-diphosphatase: HY931_04095.
GDP <=> GTP. GTP + Pyruvate <=> GDP + Phosphoenolpyruvate (R00430, EC 2.7.1.40). Catalysed by pyruvate kinase: pyk.
Xanthosine <=> Xanthine. Xanthosine + Orthophosphate <=> Xanthine + alpha-D-Ribose 1-phosphate (R02297, EC 2.4.2.1). Catalysed by purine-nucleoside phosphorylase: HY931_00880.
Deoxyguanosine <=> Guanine. Deoxyguanosine + Orthophosphate <=> Guanine + 2-Deoxy-D-ribose 1-phosphate (R01969, EC 2.4.2.1). Catalysed by purine-nucleoside phosphorylase: HY931_00880.
Adenosine <=> Adenine. Adenosine + Orthophosphate <=> Adenine + alpha-D-Ribose 1-phosphate (R01561, EC 2.4.2.1). Catalysed by purine-nucleoside phosphorylase: HY931_00880; purine-nucleoside/S-methyl-5'-thioadenosine phosphorylase / adenosine deaminase: pgeF.
dATP <=> dADP. dATP + Pyruvate <=> dADP + Phosphoenolpyruvate (R01138, EC 2.7.1.40). Catalysed by pyruvate kinase: pyk.
Deoxyadenosine <=> Adenine. Deoxyadenosine + Orthophosphate <=> Adenine + 2-Deoxy-D-ribose 1-phosphate (R02557, EC 2.4.2.1). Catalysed by purine-nucleoside phosphorylase: HY931_00880.
Hypoxanthine <=> Deoxyinosine. Deoxyinosine + Orthophosphate <=> Hypoxanthine + 2-Deoxy-D-ribose 1-phosphate (R02748, EC 2.4.2.1). Catalysed by purine-nucleoside phosphorylase: HY931_00880.
Dimethylallyl diphosphate <=> tRNA containing 6-isopentenyladenosine. Dimethylallyl diphosphate + tRNA adenine <=> Diphosphate + tRNA containing 6-isopentenyladenosine (R01122, EC 2.5.1.75). Catalysed by tRNA dimethylallyltransferase: miaA (HY931_04620).
2-Oxobutanoate <=> Propanoyl-CoA. 2 Oxidized ferredoxin + 2-Oxobutanoate + CoA <=> 2 Reduced ferredoxin + Propanoyl-CoA + CO2 + 2 H+ (R01199, EC 1.2.7.1). Catalysed by pyruvate ferredoxin oxidoreductase alpha subunit: porA.
dUDP <=> dUMP. ATP + dUMP <=> ADP + dUDP (R02098, EC 2.7.4.9). Catalysed by dTMP kinase: dut.
dUMP <=> dCMP. dCMP + H2O <=> dUMP + Ammonia (R01663, EC 3.5.4.12). Catalysed by dCMP deaminase: HY931_04645.
meso-2,6-Diaminoheptanedioate <=> UDP-N-acetylmuramoyl-L-alanyl-gamma-D-glutamyl-meso-2,6-diaminopimelate. ATP + UDP-N-acetylmuramoyl-L-alanyl-D-glutamate + meso-2,6-Diaminoheptanedioate <=> ADP + Orthophosphate + UDP-N-acetylmuramoyl-L-alanyl-gamma-D-glutamyl-meso-2,6-diaminopimelate (R02788, EC 6.3.2.13). Catalysed by UDP-N-acetylmuramoyl-L-alanyl-D-glutamate--2,6-diaminopimelate ligase: murE (HY931_02810).
UDP-N-acetylmuramoyl-L-alanyl-gamma-D-glutamyl-meso-2,6-diaminopimelate <=> UDP-N-acetylmuramoyl-L-alanyl-D-glutamyl-6-carboxy-L-lysyl-D-alanyl-D-alanine. ATP + UDP-N-acetylmuramoyl-L-alanyl-gamma-D-glutamyl-meso-2,6-diaminopimelate + D-Alanyl-D-alanine <=> ADP + Orthophosphate + UDP-N-acetylmuramoyl-L-alanyl-D-glutamyl-6-carboxy-L-lysyl-D-alanyl-D-alanine (R04617, EC 6.3.2.10). Catalysed by UDP-N-acetylmuramoyl-tripeptide--D-alanyl-D-alanine ligase: HY931_02895.
UDP-N-acetylmuramoyl-L-alanyl-D-glutamyl-6-carboxy-L-lysyl-D-alanyl-D-alanine <=> Undecaprenyl-diphospho-N-acetylmuramoyl-L-alanyl-D-glutamyl-meso-2,6-diaminopimeloyl-D-alanyl-D-alanine. UDP-N-acetylmuramoyl-L-alanyl-D-glutamyl-6-carboxy-L-lysyl-D-alanyl-D-alanine + di-trans,poly-cis-Undecaprenyl phosphate <=> UMP + Undecaprenyl-diphospho-N-acetylmuramoyl-L-alanyl-D-glutamyl-meso-2,6-diaminopimeloyl-D-alanyl-D-alanine (R05630, EC 2.7.8.13). Catalysed by phospho-N-acetylmuramoyl-pentapeptide-transferase: mraY (HY931_00355).
Nicotinate D-ribonucleoside <=> Nicotinate. Nicotinate D-ribonucleoside + Orthophosphate <=> Nicotinate + alpha-D-Ribose 1-phosphate + H+ (R02295, EC 2.4.2.1). Catalysed by purine-nucleoside phosphorylase: HY931_00880.
dGDP <=> dGTP. dGTP + Pyruvate <=> dGDP + Phosphoenolpyruvate (R01858, EC 2.7.1.40). Catalysed by pyruvate kinase: pyk.
L-Alanine <=> D-Alanine (R00401, EC 5.1.1.1). Catalysed by alanine racemase: alr (HY931_01105).
sn-Glycerol 3-phosphate <=> Glycerone phosphate. sn-Glycerol 3-phosphate + NAD+ <=> Glycerone phosphate + NADH + H+ (R00842, EC 1.1.1.94). Catalysed by glycerol-3-phosphate dehydrogenase (NAD(P)+): HY931_01275.
sn-Glycerol 3-phosphate <=> Glycerone phosphate. sn-Glycerol 3-phosphate + NADP+ <=> Glycerone phosphate + NADPH + H+ (R00844, EC 1.1.1.94). Catalysed by glycerol-3-phosphate dehydrogenase (NAD(P)+): HY931_01275.
Nicotinamide-beta-riboside <=> Nicotinamide. Nicotinamide-beta-riboside + Orthophosphate <=> Nicotinamide + alpha-D-Ribose 1-phosphate (R02294, EC 2.4.2.1). Catalysed by purine-nucleoside phosphorylase: HY931_00880.
Deoxyuridine <=> Uracil. Deoxyuridine + Orthophosphate <=> Uracil + 2-Deoxy-D-ribose 1-phosphate (R02484, EC 2.4.2.1). Catalysed by purine-nucleoside phosphorylase: HY931_00880.
3-Oxoacyl-[acyl-carrier protein] <=> (3R)-3-Hydroxyacyl-[acyl-carrier protein]. (3R)-3-Hydroxyacyl-[acyl-carrier protein] + NADP+ <=> 3-Oxoacyl-[acyl-carrier protein] + NADPH + H+ (R02767, EC 1.1.1.100). Catalysed by 3-oxoacyl-[acyl-carrier protein] reductase: HY931_02165.
UDP-N-acetylmuramoyl-L-alanyl-gamma-D-glutamyl-L-lysine <=> UDPMurNAc(oyl-L-Ala-D-gamma-Glu-L-Lys-D-Ala-D-Ala). ATP + UDP-N-acetylmuramoyl-L-alanyl-gamma-D-glutamyl-L-lysine + D-Alanyl-D-alanine <=> ADP + Orthophosphate + UDPMurNAc(oyl-L-Ala-D-gamma-Glu-L-Lys-D-Ala-D-Ala) (R04573, EC 6.3.2.10). Catalysed by UDP-N-acetylmuramoyl-tripeptide--D-alanyl-D-alanine ligase: HY931_02895.
UDPMurNAc(oyl-L-Ala-D-gamma-Glu-L-Lys-D-Ala-D-Ala) <=> MurAc(oyl-L-Ala-D-gamma-Glu-L-Lys-D-Ala-D-Ala)-diphospho-undecaprenol. UDPMurNAc(oyl-L-Ala-D-gamma-Glu-L-Lys-D-Ala-D-Ala) + di-trans,poly-cis-Undecaprenyl phosphate <=> UMP + MurAc(oyl-L-Ala-D-gamma-Glu-L-Lys-D-Ala-D-Ala)-diphospho-undecaprenol (R05629, EC 2.7.8.13). Catalysed by phospho-N-acetylmuramoyl-pentapeptide-transferase: mraY.
UDP-N-acetylmuramoyl-L-alanine <=> UDP-N-acetylmuramate. ATP + UDP-N-acetylmuramate + L-Alanine <=> ADP + Orthophosphate + UDP-N-acetylmuramoyl-L-alanine (R03193, EC 6.3.2.8). Catalysed by UDP-N-acetylmuramate--alanine ligase: murC (HY931_00370).
Glutaminyl-tRNA <=> L-Glutamyl-tRNA(Gln). Glutaminyl-tRNA + L-Glutamate + Orthophosphate + ADP <=> L-Glutamyl-tRNA(Gln) + L-Glutamine + ATP + H2O (R03905, EC 6.3.5.7). Catalysed by aspartyl-tRNA(Asn)/glutamyl-tRNA(Gln) amidotransferase subunit A: gatA (HY931_02195); aspartyl-tRNA(Asn)/glutamyl-tRNA(Gln) amidotransferase subunit B: gatB (HY931_04625); aspartyl-tRNA(Asn)/glutamyl-tRNA(Gln) amidotransferase subunit C: gatC (HY931_02200).

[Other genes on the map]
atpB (HY931_04540): F-type H+-transporting ATPase subunit a [K02108]
atpF (HY931_04550): F-type H+-transporting ATPase subunit b [K02109]
atpE (HY931_04545): F-type H+-transporting ATPase subunit c [K02110]
atpD (HY931_04570): F-type H+/Na+-transporting ATPase subunit beta [K02112; EC 7.1.2.2, 7.2.2.1]
atpH (HY931_04555): F-type H+-transporting ATPase subunit delta [K02113]
atpC (HY931_04575): F-type H+-transporting ATPase subunit epsilon [K02114]
atpG (HY931_04565): F-type H+-transporting ATPase subunit gamma [K02115]
mrdA (HY931_04490): penicillin-binding protein 2 [K05515; EC 3.4.16.4]

[Modules complete in this genome]
Glycolysis, core module involving three-carbon compounds (M00002)
F-type ATPase, prokaryotes and chloroplasts (M00157)
dTDP-L-Rha biosynthesis, Glc-1P => dTDP-L-Rha (M00793)
